One subsystem of wProt1 (hongzhonglu/digital_cell_course), a genome-scale metabolic model of Saccharomyces cerevisiae S288C: 65 reactions and 39 genes.
The model file names no subsystems; reactions are grouped by the subsystem or pathway that their identifiers have in BiGG, VMH, KEGG or MetaCyc, so a group may be only a fragment of its pathway.

1. 2,3-diketo-5-methylthio-1-phosphopentane degradation reaction (No1)
   5-(methylsulfanyl)-2,3-dioxopentyl phosphate + 3 H2O + 2.35405e-05 prot_P32626 + 2.35405e-05 prot_Q03677 -> 4-methylthio-2-oxobutanoate + formate + 6 H+ + phosphate  (cytoplasm)
   Genes: UTR4 and ADI1

2. 2-oxo-4-methyl-3-carboxypentanoate decarboxylation (No1)
   (2S)-2-isopropyl-3-oxosuccinate + H+ + 2.24739e-07 prot_P47176 -> 4-methyl-2-oxopentanoate + CO2  (cytoplasm)
   Genes: BAT2

3. leucine transaminase (reversible) (No1)
   4-methyl-2-oxopentanoate + L-glutamate + 2.58398e-07 prot_P47176 -> 2-oxoglutarate + L-leucine  (cytoplasm)
   Genes: BAT2

4. aspartate transaminase (No1)
   2-oxoglutarate + L-aspartate + 8.62664e-07 prot_P23542 -> L-glutamate + oxaloacetate  (cytoplasm)
   Genes: AAT2

5. 2-aminoadipate transaminase (arm)
   2-oxoadipic acid + L-glutamate -> pmet_r_0018  (cytoplasm)
   Genes: YER152C or ARO8 or BNA3

6. gamma-glutamylcysteine synthetase (No1)
   ATP + L-cysteine + L-glutamate + 2.72598e-08 prot_P32477 -> ADP + H+ + L-gamma-glutamyl-L-cysteine + phosphate  (cytoplasm)
   Genes: GSH1

7. glutathione synthetase (No1)
   ATP + L-gamma-glutamyl-L-cysteine + L-glycine + 2.13675e-05 prot_Q08220 -> ADP + glutathione + H+ + phosphate  (cytoplasm)
   Genes: GSH2

8. tyrosine transaminase (No1)
   3-(4-hydroxyphenyl)pyruvate + L-glutamate + 2.31481e-07 prot_P53090 -> 2-oxoglutarate + L-tyrosine  (cytoplasm)
   Genes: ARO8

9. isoleucine transaminase (No1)
   2-oxoglutarate + L-isoleucine + 2.58398e-07 prot_P47176 -> (S)-3-methyl-2-oxopentanoate + L-glutamate  (cytoplasm)
   Genes: BAT2

10. isoleucine transaminase (reversible) (No1)
   (S)-3-methyl-2-oxopentanoate + L-glutamate + 2.58398e-07 prot_P47176 -> 2-oxoglutarate + L-isoleucine  (cytoplasm)
   Genes: BAT2

11. L-erythro-4-hydroxyglutamate:2-oxoglutarate aminotransferase (No1)
   2-oxoglutarate + erythro-4-hydroxy-L-glutamic acid + 8.62664e-07 prot_P23542 -> 4-hydroxy-2-oxoglutarate + L-glutamate  (cytoplasm)
   Genes: AAT2

12. aspartate transaminase (reversible) (No1)
   L-glutamate + oxaloacetate + 4.83933e-07 prot_P23542 -> 2-oxoglutarate + L-aspartate  (cytoplasm)
   Genes: AAT2

13. leucine transaminase (No1)
   2-oxoglutarate + L-leucine + 3.09329e-07 prot_P47176 -> 4-methyl-2-oxopentanoate + L-glutamate  (cytoplasm)
   Genes: BAT2

14. phenylalanine transaminase (reversible) (No1)
   keto-phenylpyruvate + L-glutamate + 2.31481e-07 prot_P53090 -> 2-oxoglutarate + L-phenylalanine  (cytoplasm)
   Genes: ARO8

15. phenylalanine transaminase (No1)
   2-oxoglutarate + L-phenylalanine + 2.31481e-07 prot_P53090 -> keto-phenylpyruvate + L-glutamate  (cytoplasm)
   Genes: ARO8

16. valine transaminase (reversible) (No1)
   3-methyl-2-oxobutanoate + L-glutamate + 2.58398e-07 prot_P47176 -> 2-oxoglutarate + L-valine  (cytoplasm)
   Genes: BAT2

17. tryptophan transaminase (No1)
   2-oxoglutarate + L-tryptophan + 7.93651e-07 prot_P53090 -> indole-3-pyruvate + L-glutamate  (cytoplasm)
   Genes: ARO8

18. valine transaminase (No1)
   2-oxoglutarate + L-valine + 2.24739e-07 prot_P47176 -> 3-methyl-2-oxobutanoate + L-glutamate  (cytoplasm)
   Genes: BAT2

19. 2-aminoadipate transaminase (reversible) (arm)
   2-oxoglutarate + L-2-aminoadipate -> pmet_r_0018_REV  (cytoplasm)
   Genes: YER152C or ARO8 or BNA3

20. tyrosine transaminase (reversible) (No1)
   2-oxoglutarate + L-tyrosine + 5.55556e-07 prot_P53090 -> 3-(4-hydroxyphenyl)pyruvate + L-glutamate  (cytoplasm)
   Genes: ARO8

21. aspartate kinase (No1)
   ATP + L-aspartate + 1.22369e-06 prot_P10869 -> 4-phospho-L-aspartate + ADP  (cytoplasm)
   Genes: HOM3

22. aspartate-semialdehyde dehydrogenase (No1)
   4-phospho-L-aspartate + H+ + NADPH + 1.46353e-06 prot_P13663 -> L-aspartate 4-semialdehyde + NADP(+) + phosphate  (cytoplasm)
   Genes: HOM2

23. homoserine dehydrogenase (NADH) (No1)
   H+ + L-aspartate 4-semialdehyde + NADH + 1.23019e-05 prot_P31116 -> L-homoserine + NAD  (cytoplasm)
   Genes: HOM6

24. homoserine O-trans-acetylase (No1)
   acetyl-CoA + L-homoserine + 2.89352e-05 prot_P08465 -> CoA + O-acetyl-L-homoserine  (cytoplasm)
   Genes: MET2

25. cystathionine gamma-synthase (No1)
   L-cysteine + O-acetyl-L-homoserine + 2.29568e-06 prot_P47164 -> acetate + H+ + L-cystathionine  (cytoplasm)
   Genes: STR2

26. cystathionine b-lyase (arm)
   H2O + L-cystathionine -> pmet_r_0308  (cytoplasm)
   Genes: IRC7 or STR3

27. cystathionine g-lyase (No1)
   H2O + L-cystathionine + 0.000153468 prot_P31373 -> 2-oxobutanoate + ammonium + L-cysteine  (cytoplasm)
   Genes: CYS3

28. O-succinylhomoserine lyase (L-cysteine) (arm)
   L-cysteine + O-succinyl-L-homoserine -> pmet_r_0815  (cytoplasm)
   Genes: HSU1 or YML082W or CYS3

29. O-succinylhomoserine lyase (L-cysteine) (reversible) (arm)
   H+ + L-cystathionine + succinate -> pmet_r_0815_REV  (cytoplasm)
   Genes: HSU1 or YML082W or CYS3

30. O-acetylhomoserine (thiol)-lyase (No1)
   methanethiol + O-acetyl-L-homoserine + 1.15741e-06 prot_P06106 -> acetate + H+ + L-methionine  (cytoplasm)
   Genes: MET17

31. methionine adenosyltransferase (arm)
   ATP + H2O + L-methionine -> pmet_r_0726  (cytoplasm)
   Genes: SAM2 or SAM1

32. O-acetylhomoserine (thiol)-lyase (No1)
   hydrogen sulfide + O-acetyl-L-homoserine + 2.31481e-05 prot_P06106 -> acetate + H+ + L-homocysteine  (cytoplasm)
   Genes: MET17

33. 5-methyltetrahydropteroyltriglutamate-homocysteine S-methyltransferase (No1)
   5-methyltetrahydropteroyltri-L-glutamic acid + L-homocysteine + 0.000841751 prot_P05694 -> L-methionine + tetrahydropteroyltri-L-glutamic acid  (cytoplasm)
   Genes: MET6

34. cystathionine beta-synthase (No1)
   L-homocysteine + L-serine + 1.29199e-05 prot_P32582 -> H2O + L-cystathionine  (cytoplasm)
   Genes: CYS4

35. homocysteine S-methyltransferase (arm)
   L-homocysteine + S-adenosyl-L-methionine -> pmet_r_0544  (cytoplasm)
   Genes: MHT1 or SAM4

36. methionine synthase (No1)
   5-methyltetrahydrofolate + L-homocysteine + 0.000841751 prot_P05694 -> H+ + L-methionine + THF  (cytoplasm)
   Genes: MET6

37. homoserine dehydrogenase (NADP) (No1)
   H+ + L-aspartate 4-semialdehyde + NADPH + 1.23019e-05 prot_P31116 -> L-homoserine + NADP(+)  (cytoplasm)
   Genes: HOM6

38. malate dehydrogenase, cytoplasmic (reversible) (No1)
   H+ + NADH + oxaloacetate + 3.24128e-08 prot_P22133 -> (S)-malate + NAD  (cytoplasm)
   Genes: MDH2

39. malate dehydrogenase, cytoplasmic (No1)
   (S)-malate + NAD + 1.54321e-05 prot_P22133 -> H+ + NADH + oxaloacetate  (cytoplasm)
   Genes: MDH2

40. 2-oxo-4-methyl-3-carboxypentanoate decarboxylation (No1)
   (2S)-2-isopropyl-3-oxosuccinate [mitochondrion] + H+ [mitochondrion] + 2.24739e-07 prot_P38891 [cytoplasm] -> 4-methyl-2-oxopentanoate [mitochondrion] + CO2 [mitochondrion]
   Genes: BAT1

41. leucine transaminase (reversible) (No1)
   4-methyl-2-oxopentanoate [mitochondrion] + L-glutamate [mitochondrion] + 2.58398e-07 prot_P38891 [cytoplasm] -> 2-oxoglutarate [mitochondrion] + L-leucine [mitochondrion]
   Genes: BAT1

42. isoleucine transaminase (No1)
   2-oxoglutarate [mitochondrion] + L-isoleucine [mitochondrion] + 2.58398e-07 prot_P38891 [cytoplasm] -> (S)-3-methyl-2-oxopentanoate [mitochondrion] + L-glutamate [mitochondrion]
   Genes: BAT1

43. isoleucine transaminase (reversible) (No1)
   (S)-3-methyl-2-oxopentanoate [mitochondrion] + L-glutamate [mitochondrion] + 2.58398e-07 prot_P38891 [cytoplasm] -> 2-oxoglutarate [mitochondrion] + L-isoleucine [mitochondrion]
   Genes: BAT1

44. L-erythro-4-hydroxyglutamate:2-oxoglutarate aminotransferase (No1)
   2-oxoglutarate [mitochondrion] + erythro-4-hydroxy-L-glutamic acid [mitochondrion] + 8.62664e-07 prot_Q01802 [cytoplasm] -> 4-hydroxy-2-oxoglutarate [mitochondrion] + L-glutamate [mitochondrion]
   Genes: AAT1

45. aspartate transaminase (No1)
   L-glutamate [mitochondrion] + oxaloacetate [mitochondrion] + 4.83933e-07 prot_Q01802 [cytoplasm] -> 2-oxoglutarate [mitochondrion] + L-aspartate [mitochondrion]
   Genes: AAT1

46. leucine transaminase (No1)
   2-oxoglutarate [mitochondrion] + L-leucine [mitochondrion] + 3.09329e-07 prot_P38891 [cytoplasm] -> 4-methyl-2-oxopentanoate [mitochondrion] + L-glutamate [mitochondrion]
   Genes: BAT1

47. valine transaminase, mitochondiral (reversible) (No1)
   3-methyl-2-oxobutanoate [mitochondrion] + L-glutamate [mitochondrion] + 2.58398e-07 prot_P38891 [cytoplasm] -> 2-oxoglutarate [mitochondrion] + L-valine [mitochondrion]
   Genes: BAT1

48. valine transaminase, mitochondiral (No1)
   2-oxoglutarate [mitochondrion] + L-valine [mitochondrion] + 2.24739e-07 prot_P38891 [cytoplasm] -> 3-methyl-2-oxobutanoate [mitochondrion] + L-glutamate [mitochondrion]
   Genes: BAT1

49. adenosylhomocysteinase (No1)
   H2O + S-adenosyl-L-homocysteine + 0.000351617 prot_P39954 -> adenosine + L-homocysteine  (cytoplasm)
   Genes: SAH1

50. adenosylmethionine decarboxylase (No1)
   H+ + S-adenosyl-L-methionine + 0.000163399 prot_P21182 -> CO2 + S-adenosylmethioninamine  (cytoplasm)
   Genes: SPE2

51. spermidine synthase (No1)
   putrescine + S-adenosylmethioninamine + 0.000146199 prot_Q12074 -> 5'-S-methyl-5'-thioadenosine + H+ + spermidine  (cytoplasm)
   Genes: SPE3

52. 5'-methylthioadenosine phosphorylase (No1)
   5'-S-methyl-5'-thioadenosine + phosphate + 0.00106838 prot_Q07938 -> adenine + S-methyl-5-thio-alpha-D-ribose 1-phosphate  (cytoplasm)
   Genes: MEU1

53. spermine synthase (No1)
   S-adenosylmethioninamine + spermidine + 8.68056e-06 prot_Q12455 -> 5'-S-methyl-5'-thioadenosine + H+ + spermine  (cytoplasm)
   Genes: SPE4

54. cysteine synthase (No1)
   hydrogen sulfide + O-acetyl-L-serine + 1.19732e-06 prot_P06106 -> acetate + H+ + L-cysteine  (cytoplasm)
   Genes: MET17

55. L-serine deaminase (No1)
   L-serine + 6.94444e-05 prot_P25379 -> ammonium + pyruvate  (cytoplasm)
   Genes: CHA1

56. L-threonine deaminase (No1)
   L-threonine + 2.6455e-05 prot_P25379 -> 2-oxobutanoate + ammonium  (cytoplasm)
   Genes: CHA1

57. purine-nucleoside phosphorylase (No1)
   nicotinamide ribose + phosphate + 4.96032e-06 prot_Q07938 + 4.96032e-06 prot_Q04179 + 4.96032e-06 prot_Q05788 -> alpha-D-ribose 1-phosphate(2-) + H+ + nicotinamide  (cytoplasm)
   Genes: URH1 and MEU1 and PNP1

58. aspartate transaminase (No1)
   2-oxoglutarate [peroxisome] + L-aspartate [peroxisome] + 8.62664e-07 prot_P23542 [cytoplasm] -> L-glutamate [peroxisome] + oxaloacetate [peroxisome]
   Genes: AAT2

59. tyrosine transaminase (No1)
   3-(4-hydroxyphenyl)pyruvate [peroxisome] + L-glutamate [peroxisome] + 4.14594e-07 prot_P23542 [cytoplasm] -> 2-oxoglutarate [peroxisome] + L-tyrosine [peroxisome]
   Genes: AAT2

60. L-erythro-4-hydroxyglutamate:2-oxoglutarate aminotransferase (No1)
   2-oxoglutarate [peroxisome] + erythro-4-hydroxy-L-glutamic acid [peroxisome] + 8.62664e-07 prot_P23542 [cytoplasm] -> 4-hydroxy-2-oxoglutarate [peroxisome] + L-glutamate [peroxisome]
   Genes: AAT2

61. aspartate transaminase (reversible) (No1)
   L-glutamate [peroxisome] + oxaloacetate [peroxisome] + 4.83933e-07 prot_P23542 [cytoplasm] -> 2-oxoglutarate [peroxisome] + L-aspartate [peroxisome]
   Genes: AAT2

62. malate dehydrogenase, peroxisomal (reversible) (No1)
   H+ [peroxisome] + NADH [peroxisome] + oxaloacetate [peroxisome] + 3.24128e-08 prot_P32419 [cytoplasm] -> (S)-malate [peroxisome] + NAD [peroxisome]
   Genes: MDH3

63. malate dehydrogenase, peroxisomal (No1)
   (S)-malate [peroxisome] + NAD [peroxisome] + 1.54321e-05 prot_P32419 [cytoplasm] -> H+ [peroxisome] + NADH [peroxisome] + oxaloacetate [peroxisome]
   Genes: MDH3

64. malate dehydrogenase (No1)
   (S)-malate [mitochondrion] + NAD [mitochondrion] + 1.45892e-06 prot_P17505 [cytoplasm] -> H+ [mitochondrion] + NADH [mitochondrion] + oxaloacetate [mitochondrion]
   Genes: MDH1

65. malate dehydrogenase (reversible) (No1)
   H+ [mitochondrion] + NADH [mitochondrion] + oxaloacetate [mitochondrion] + 1.45892e-06 prot_P17505 [cytoplasm] -> (S)-malate [mitochondrion] + NAD [mitochondrion]
   Genes: MDH1

Genes: UTR4, ADI1, YER152C, ARO8, BNA3, BAT2, BAT1, MEU1, MET6, SAH1, SPE2, HOM3, AAT2, AAT1, HOM2, IRC7, STR3, CYS4, CYS3, STR2, MET17, GSH1, GSH2, MHT1, SAM4, HOM6, MET2, CHA1, MDH1, MDH2, MDH3, SAM2, SAM1, HSU1, YML082W, URH1, PNP1, SPE3, SPE4

Subsystem: Cysteine and methionine metabolism